Reactions with no subsystem in Staphylococcus aureus subsp aureus CIG1114
Subsystem of AGORA2 Staphylococcus aureus subsp aureus CIG1114, a genome-scale metabolic model of Staphylococcus aureus subsp aureus CIG1114, version 2.01. It holds 15 reactions and 21 genes.

- ADP [cytosol] + 4 H+ [extracellular space] + phosphate [cytosol] => ATP [cytosol] + H2O [cytosol] + 3 H+ [cytosol]. ATP synthase (four protons for one ATP) (EC 3.6.3.14), encoded by DH34_RS17715 and unknown gene and DH34_RS17725 and unknown genes and DH34_RS17720 and DH34_RS17710 and DH34_RS17705 and unknown gene.
- 2 H+ [cytosol] + 0.5 O2 [cytosol] + Ubiquinol-8 [cytosol] => H2O [cytosol] + 2 H+ [extracellular space] + Ubiquinone-8 [cytosol]. cytochrome oxidase bd (ubiquinol-8: 2 protons) (EC 1.10.3.14), encoded by 931433.3.1572.peg or 931433.3.1573_19.peg.
- Hydrogen [cytosol] + 2 H+ [cytosol] + Ubiquinone-8 [cytosol] => 2 H+ [extracellular space] + Ubiquinol-8 [cytosol]. hydrogenase (ubiquinone-8: 2 protons) (EC 1.12.99.6), encoded by unknown genes and DH34_RS11805 and unknown genes.
- H+ + NADH + Ubiquinone-8 => NAD+ + Ubiquinol-8 in the cytosol. NADH dehydrogenase (ubiquinone-8 ) (EC 1.6.5.3), encoded by (DH34_RS11055 or DH34_RS11070) or DH34_RS08960.
- 2 H+ [cytosol] + Nitrate [cytosol] + Ubiquinol-8 [cytosol] => H2O [cytosol] + 2 H+ [extracellular space] + Nitrite [cytosol] + Ubiquinone-8 [cytosol]. Nitrate reductase (Ubiquinol-8) (EC 1.7.99.4), encoded by 931433.3.256_3.peg or 931433.3.257_4.peg or 931433.3.258_2.peg or 931433.3.259_1.peg.
- 5 H+ + 3 NADH + Nitrite => 2 H2O + 3 NAD+ + Ammonium in the cytosol. nitrite Reductase (NADH) (EC 1.7.1.15), encoded by 931433.3.261_52.peg or 931433.3.262_49.peg.
- 5 H+ + 3 NADPH + Nitrite => 2 H2O + 3 NADP+ + Ammonium in the cytosol. Nitrite reductase (NADP) (EC 1.7.1.4), encoded by 931433.3.261_52.peg or 931433.3.262_49.peg.
- 4 H+ [cytosol] + Menaquinol 8 [cytosol] + 0.5 O2 [cytosol] => H2O [cytosol] + 4 H+ [extracellular space] + Menaquinone 8 [cytosol]. Cytochrome oxidase, proton pump (Menaquinol) (EC 1.10.3.12), encoded by 931433.3.1545_10.peg or 931433.3.1546_9.peg or 931433.3.1547_11.peg or 931433.3.1548_12.peg.
- H+ + Menaquinone 8 + NADH => Menaquinol 8 + NAD+ in the cytosol. NADH dehydrogenase (menaquinone-8 & 0 protons) (EC 1.6.5.3), encoded by (DH34_RS11055 or DH34_RS11070) or DH34_RS08960.
- 2 H+ [cytosol] + Menaquinol 8 [cytosol] + 0.5 O2 [cytosol] => H2O [cytosol] + 2 H+ [extracellular space] + Menaquinone 8 [cytosol]. cytochrome oxidase bd (menaquinol-8: 2 protons) (EC 1.10.3.12), encoded by 931433.3.1572.peg or 931433.3.1573_19.peg.
- 0.0079397 10-Formyltetrahydrofolate + 0.0079397 2-Demethylmenaquinone 8 + 0.0079397 5-Methyltetrahydrofolate + 0.0079397 acyl carrier protein + 0.0018061 Peptidoglycan polymer (n subunits) + 0.0079397 Adenosylcobalamin + 0.0018061 Anteisoheptadecanoyllipoteichoic acid (n=24), linked, unsubstituted + 0.0018061 Anteisoheptadecanoyllipoteichoic acid (n=24), linked, N-acetyl-D-glucosamine + 0.0018061 Anteisoheptadecanoyllipoteichoic acid (n=24), linked, D-alanine substituted + 0.0018061 Anteisoheptadecanoyllipoteichoic acid (n=24), linked, glucose substituted + 0.26756 L-alanine + 0.0079397 S-Adenosyl-L-methionine + 0.1934 L-arginine + 0.14833 L-asparagine + 0.14833 L-aspartate + 41.2914 ATP + 0.0079397 calcium(2+) + 0.0079397 Chloride + 0.0085871 cardiolipin (tetraoctadecanoyl, n-C18:0) + 0.0085871 cardiolipin (14-methyl-hexadecanoyl, anteiso-C17) + 0.0085871 cardiolipin (15-methyl-hexadecanoyl, iso-C17) + 0.0079397 CoA + 0.0079397 Co2+ + 0.026124 CTP + 0.0079397 Cu2+ + 0.056954 L-cysteine + 0.018062 dATP + 0.008816 dCTP + 0.008816 dGTP + DNA replication + 0.018062 dTTP + 0.0079397 FAD + 0.0079397 Fe2+ + 0.0079397 Fe3+ + 0.261 L-glutamine + 0.261 L-glutamate + 0.40933 Glycine + 0.0018061 glycerol teichoic acid (n=45), linked, unsubstituted + 0.0018061 glycerol teichoic acid (n=45), linked, D-ala substituted + 0.0018061 glycerol teichoic acid (n=45), linked, glucose substituted + 0.0079397 Reduced glutathione + 0.042403 GTP + 41.257 H+ + 0.081948 L-histidine + 0.0018061 Isoheptadecanoyllipoteichoic acid (n=24), linked, unsubstituted + 0.0018061 Isoheptadecanoyllipoteichoic acid (n=24), linked, N-acetyl-D-glucosamine + 0.0018061 Isoheptadecanoyllipoteichoic acid (n=24), linked, D-alanine substituted + 0.0018061 Isoheptadecanoyllipoteichoic acid (n=24), linked, glucose substituted + 0.27043 L-isoleucine + 0.0079397 potassium + 0.34746 L-leucine + 0.3237 L-lysine + 0.1135 L-methionine + 0.0079397 magnesium + 0.0079397 Mn2+ + 0.0079397 Menaquinone 8 + 0.0079397 NAD+ + 0.0079397 NADP+ + 0.0085871 phosphatidylethanolamine (dioctadecanoyl, n-C18:0) + 0.0085871 Phosphatidylethanolamine (14-methyl-hexadecanoyl, anteiso-C17) + 0.0085871 Phosphatidylethanolamine (15-methyl-hexadecanoyl, iso-C17) + 0.0085871 Phosphatidylglycerol (dioctadecanoyl, n-C18:0) + 0.0085871 Phosphatidylglycerol (14-methyl-hexadecanoyl, anteiso-C17) + 0.0085871 Phosphatidylglycerol (15-methyl-hexadecanoyl, iso-C17) + 0.17619 L-phenylalanine + 0.0079397 Protoheme + 0.16103 L-proline + Protein biosynthesis + 0.0079397 Putrescine + 0.0079397 Pyridoxal 5-phosphate + 0.0079397 Ubiquinone-8 + 0.0079397 Riboflavin + RNA transcription + 0.21675 L-serine + 0.0079397 Siroheme + 0.0079397 sulfate + 0.0079397 Spermidine + 0.0018061 Stearoyllipoteichoic acid (n=24), linked, unsubstituted + 0.0018061 Stearoyllipoteichoic acid (n=24), linked, N-acetyl-D-glucosamine + 0.0018061 Stearoyllipoteichoic acid (n=24), linked, D-alanine substituted + 0.0018061 Stearoyllipoteichoic acid (n=24), linked, glucose substituted + 0.0018061 minor teichoic acid (acetylgalactosamine glucose phosphate, n=30) + 0.001806 teichuronic acid (GlcA + GalNac, 45 repeating unit) + 0.0079397 5,6,7,8-Tetrahydrofolate + 0.0079397 Thiamine diphosphate + 0.18684 L-threonine + 0.054496 L-tryptophan + 0.11104 L-tyrosine + 0.0018061 Undecaprenyl diphosphate + 0.001806 UDP-D-glucuronate + 0.028225 UTP + 0.30772 L-valine + 0.0079397 Zinc => 0.0072242 Peptidoglycan polymer (n-1 subunits) + 41.257 ADP + 0.0079397 apoprotein + Produced biomass + 0.0079397 Cobinamide + 0.0079397 5,6-Dimethylbenzimidazole + 45.354 H2O + 41.2491 phosphate + 0.1849 Diphosphate in the cytosol. bio1, no gene assigned.
- 2 H+ [cytosol] + Menaquinol 8 [cytosol] + Nitrate [cytosol] => H2O [cytosol] + 2 H+ [extracellular space] + Menaquinone 8 [cytosol] + Nitrite [cytosol]. Nitrate reductase (Menaquinol-8) (EC 1.7.99.4), encoded by 931433.3.256_3.peg or 931433.3.257_4.peg or 931433.3.258_2.peg or 931433.3.259_1.peg.
- H+ + Menaquinol 8 + Trimethylamine N-oxide => H2O + Menaquinone 8 + trimethylamine in the cytosol. Trimethylamine N-oxide reductase (menaquinol 8) (EC 1.6.6.9), no gene assigned.
- 2-Demethylmenaquinone 8 + H+ + NADH => 2-Demethylmenaquinol 8 + NAD+ in the cytosol. NADH dehydrogenase (demethylmenaquinone-8 & 0 protons) (EC 1.6.5.3), encoded by (DH34_RS11055 or DH34_RS11070) or DH34_RS08960.
- 2-Demethylmenaquinol 8 + H+ + Trimethylamine N-oxide => 2-Demethylmenaquinone 8 + H2O + trimethylamine in the cytosol. Trimethylamine N-oxide reductase (demethylmenaquinol 8) (EC 1.6.6.9), no gene assigned.